Pathway: Glycerophospholipid metabolism - Sphingomonas sp. AAP5
KEGG pathway saap00564
Organism: Sphingomonas sp. AAP5 (Prokaryotes > Bacteria > Alphaproteobacteria > Sphingomonas)
The steps and any description are KEGG's general ones. This genome's genes are matched to them by orthology.
Class: Metabolism > Lipid metabolism

## Phosphatidylethanolamine (PE) biosynthesis, PA => PS => PE (module M00093, complete in this genome)
1. Phosphatidate => CDP-diacylglycerol. CTP + Phosphatidate <=> Diphosphate + CDP-diacylglycerol (R01799, EC 2.7.7.41). Catalysed by phosphatidate cytidylyltransferase: E2E30_06970.
2. CDP-diacylglycerol => Phosphatidylserine. CDP-diacylglycerol + L-Serine <=> CMP + Phosphatidylserine (R01800, EC 2.7.8.8). Catalysed by CDP-diacylglycerol---serine O-phosphatidyltransferase: E2E30_07000.
3. Phosphatidylserine => Phosphatidylethanolamine. Phosphatidylserine <=> Phosphatidylethanolamine + CO2 (R02055, EC 4.1.1.65). Catalysed by phosphatidylserine decarboxylase: E2E30_07005, psd (E2E30_12260).

## Further reactions
1,2-Diacyl-sn-glycerol => Diacylglycerylhomoserine. 1,2-Diacyl-sn-glycerol + S-Adenosyl-L-methionine <=> Diacylglycerylhomoserine + 5'-Methylthioadenosine (R09072). Catalysed by S-adenosylmethionine-diacylglycerol 3-amino-3-carboxypropyl transferase: E2E30_15960.
Diacylglycerylhomoserine => Diacylglyceryl-N,N,N-trimethylhomoserine. Diacylglycerylhomoserine + 3 S-Adenosyl-L-methionine <=> Diacylglyceryl-N,N,N-trimethylhomoserine + 3 S-Adenosyl-L-homocysteine (R09073). Catalysed by S-adenosylmethionine-diacylgycerolhomoserine-N-methlytransferase: E2E30_15955.
sn-Glycero-3-phosphocholine => sn-Glycerol 3-phosphate + Choline. sn-Glycero-3-phosphocholine + H2O <=> Choline + sn-Glycerol 3-phosphate (R01030, EC 3.1.4.46). Catalysed by glycerophosphoryl diester phosphodiesterase: E2E30_01130.
sn-Glycerol 3-phosphate <=> Glycerone phosphate. sn-Glycerol 3-phosphate + NAD+ <=> Glycerone phosphate + NADH + H+ (R00842, EC 1.1.1.94). Catalysed by glycerol-3-phosphate dehydrogenase (NAD(P)+): E2E30_15715.
1-Acyl-sn-glycerol 3-phosphate => Phosphatidate. Phosphatidate + CoA <=> 1-Acyl-sn-glycerol 3-phosphate + Acyl-CoA (R02241, EC 2.3.1.51). Catalysed by 1-acyl-sn-glycerol-3-phosphate acyltransferase: E2E30_15320.
sn-Glycerol 3-phosphate <=> Glycerone phosphate. sn-Glycerol 3-phosphate + NADP+ <=> Glycerone phosphate + NADPH + H+ (R00844, EC 1.1.1.94). Catalysed by glycerol-3-phosphate dehydrogenase (NAD(P)+): E2E30_15715.
sn-Glycerol 3-phosphate => 1-Acyl-sn-glycerol 3-phosphate. Acyl phosphate + sn-Glycerol 3-phosphate <=> 1-Acyl-sn-glycerol 3-phosphate + Orthophosphate (R12241, EC 2.3.1.275). Catalysed by acyl phosphate:glycerol-3-phosphate acyltransferase: plsY (E2E30_15930).
sn-Glycero-3-phosphoethanolamine => Ethanolamine + sn-Glycerol 3-phosphate. sn-Glycero-3-phosphoethanolamine + H2O <=> Ethanolamine + sn-Glycerol 3-phosphate (R01470, EC 3.1.4.46). Catalysed by glycerophosphoryl diester phosphodiesterase: E2E30_01130.
CDP-diacylglycerol => Phosphatidylglycerophosphate. CDP-diacylglycerol + sn-Glycerol 3-phosphate <=> CMP + Phosphatidylglycerophosphate (R01801, EC 2.7.8.5). Catalysed by CDP-diacylglycerol---glycerol-3-phosphate 3-phosphatidyltransferase: pgsA (E2E30_08190).
Phosphatidylglycerol => Cardiolipin. 2 Phosphatidylglycerol <=> Cardiolipin + Glycerol (R07390, EC 2.7.8.-). Catalysed by cardiolipin synthase A/B: E2E30_05275, E2E30_14815.

## Other genes on the map
E2E30_10780: alpha/beta hydrolase [K01048; EC 3.1.1.5]

## Modules complete in this genome
Phosphatidylethanolamine (PE) biosynthesis, PA => PS => PE (M00093)
